Lactobacillus delbrueckii subsp. sunkii strain JCM 17838 (Tjmoutinho/Lactobacillus): Amino sugar and nucleotide sugar metabolism
Organism: Lactobacillus delbrueckii subsp. allosunkii
12 reactions and 12 genes.
The model file names no subsystems; reactions are grouped by the subsystem or pathway that their identifiers have in BiGG, VMH, KEGG or MetaCyc, so a group may be only a fragment of its pathway.

reaction | equation | compartment | EC | gene rule | PMID
rxn02975_c: CDP-3,6-dideoxy-D-glucose 2-epimerase | CDPparatose ⇌ CDPtyvelose | cytosol | 5.1.3.10 | 1050107_._3_._peg_._572 | -
rxn01484_c: N-Acetyl-D-glucosamine-6-phosphate amidohydrolase | H2O + N-Acetyl-D-glucosamine 6-phosphate ⇌ Acetate + D-Glucosamine phosphate | cytosol | 3.5.1.25 | 1050107_._3_._peg_._276 | -
rxn00552_c: D-glucosamine-6-phosphate aminohydrolase (ketol isomerizing) | H2O + D-Glucosamine phosphate → NH3 + D-fructose-6-phosphate | cytosol | 3.5.99.6 | 1050107_._3_._peg_._41 | -
rxn01485_c: D-Glucosamine 1-phosphate 1,6-phosphomutase | D-Glucosamine1-phosphate ⇌ D-Glucosamine phosphate | cytosol | 5.4.2.10 | 1050107_._3_._peg_._659 | -
rxn02285_c: UDP-N-acetylmuramate:NADP+ oxidoreductase | NADP + UDP-MurNAc ⇌ NADPH + H+ + UDP-N-acetylglucosamine enolpyruvate | cytosol | 1.1.1.158, 1.3.1.98 | 1050107_._3_._peg_._652 | -
rxn00461_c: Phosphoenolpyruvate:UDP-N-acetyl-D-glucosamine 1-carboxyvinyl-transferase | UDP-N-acetylglucosamine + Phosphoenolpyruvate ⇌ Phosphate + UDP-N-acetylglucosamine enolpyruvate | cytosol | 2.5.1.7 | 1050107_._3_._peg_._400 | -
rxn03638_c: Acetyl-CoA:D-glucosamine-1-phosphate N-acetyltransferase | Acetyl-CoA + D-Glucosamine1-phosphate → CoA + H+ + N-Acetyl-D-glucosamine1-phosphate | cytosol | 2.3.1.157 | 1050107_._3_._peg_._393 and 1050107_._3_._peg_._393 | -
rxn00293_c: UTP:N-acetyl-alpha-D-glucosamine-1-phosphate uridylyltransferase | UTP + N-Acetyl-D-glucosamine1-phosphate ⇌ PPi + UDP-N-acetylglucosamine | cytosol | 2.7.7.23 | (1050107_._3_._peg_._393 and 1050107_._3_._peg_._393) or 1050107_._3_._peg_._1623 | -
rxn00292_c: UDP-N-acetyl-D-glucosamine 2-epimerase | H2O + UDP-N-acetylglucosamine → UDP + N-Acetyl-D-mannosamine | cytosol | 3.2.1.183, 5.1.3.14 | 1050107_._3_._peg_._572 | -
rxn00295_c: UDP-N-acetyl-D-glucosamine 4-epimerase | UDP-N-acetylglucosamine ⇌ UDP-N-acetyl-D-galactosamine | cytosol | 5.1.3.2, 5.1.3.7 | 1050107_._3_._peg_._1634 or 1050107_._3_._peg_._1792 | -
rxn00297_c: UDP-N-acetyl-D-glucosamine 2-epimerase | UDP-N-acetylglucosamine ⇌ UDP-N-acetyl-D-mannosamine | cytosol | 5.1.3.14 | 1050107_._3_._peg_._572 | -
rxn01455_c: ATP:D-galacturonate 1-phosphotransferase | ATP + D-Galacturonate ⇌ ADP + H+ + D-Galacturonate 1-phosphate | cytosol | 2.7.1.44 | 1050107_._3_._peg_._539 or 1050107_._3_._peg_._540 | -